One subsystem of Achromobacter xylosoxidans GCA_001275875.1 (cristalzucsd/Achromobacter_xylosoxidans), a genome-scale metabolic model of Achromobacter xylosoxidans: 9 reactions and 8 genes.
The model file names no subsystems; reactions are grouped by the subsystem or pathway that their identifiers have in BiGG, VMH, KEGG or MetaCyc, so a group may be only a fragment of its pathway.

- L-Alanine <=> D-Alanine in the cytoplasm. Alanine racemase (EC 5.1.1.1), encoded by G_KOQ46921__46__1 [KOQ46921.1] or G_KOQ40155__46__1 [KOQ40155.1].
- H2O + D-Alanine + FAD => FADH2 + Ammonium + Pyruvate in the cytoplasm. D-Amino acid dehydrogenase (EC 1.4.99.1), encoded by G_KOQ37540__46__1 [KOQ37540.1].
- 2-Oxoglutarate + L-Alanine <=> L-Glutamate + Pyruvate in the cytoplasm. L-alanine transaminase (EC 2.6.1.2), encoded by G_KOQ43514__46__1 [KOQ43514.1].
- 2-Oxoglutarate + L-Aspartate <=> L-Glutamate + Oxaloacetate in the cytoplasm. Aspartate transaminase (EC 2.6.1.1), encoded by G_KOQ40977__46__1 [KOQ40977.1] or G_KOQ40977__46__1 [KOQ40977.1].
- H2O + L-Asparagine => Ammonium + L-Aspartate in the periplasm. L-asparaginase (EC 3.5.1.38, 3.5.5.4, 3.5.1.1), encoded by G_KOQ44518__46__1 [KOQ44518.1].
- L-Aspartate => Ammonium + Fumarate in the cytoplasm. L-aspartase (EC 4.3.1.1), encoded by G_KOQ46651__46__1 [KOQ46651.1].
- H2O + L-Asparagine => L-Aspartate + Ammonium in the cytoplasm. L-asparaginase (EC 3.5.1.38, 3.5.5.4, 3.5.1.1), encoded by G_KOQ44518__46__1 [KOQ44518.1].
- L-Aspartate + Ammonium + ATP => H+ + Diphosphate + AMP + L-Asparagine in the cytoplasm. Asparagine synthetase (EC 6.3.1.1, 6.3.5.4), encoded by G_KOQ45599__46__1 [KOQ45599.1].
- L-Aspartate + ATP + L-Glutamine + H2O => H+ + Diphosphate + L-Glutamate + AMP + L-Asparagine in the cytoplasm. Asparagine synthase (glutamine-hydrolysing) (EC 6.3.5.4), encoded by G_KOQ45599__46__1 [KOQ45599.1].

Genes: G_KOQ46921__46__1, G_KOQ40155__46__1, G_KOQ43514__46__1, G_KOQ40977__46__1, G_KOQ46651__46__1, G_KOQ44518__46__1, G_KOQ45599__46__1, G_KOQ37540__46__1

Subsystem: Alanine and Aspartate Metabolism